Purine metabolism in an organism or community that the file does not name
Subsystem of SRR9274656.asm1 (Gibbons-Lab/2021_microbiome_course_data), a genome-scale metabolic model of an organism or community that the file does not name. It holds 12 reactions and 6 genes.
The model file names no subsystems; reactions are grouped by the subsystem or pathway that their identifiers have in BiGG, VMH, KEGG or MetaCyc, so a group may be only a fragment of its pathway.

reaction | equation | compartment | EC | gene rule | PMID
DGTP:pyruvate 2-O-phosphotransferase, cytosol | DGDP + H+ + Phosphoenolpyruvate -> DGTP + Pyruvate | cytosol | 2.7.1.40 | k141_30_139 | -
Allantoin transport in via proton symport | Allantoin [extracellular space] + H+ [extracellular space] -> Allantoin [cytosol] + H+ [cytosol] | several | - | - | -
ANTDR | ATP + Reduced FMN -> DATP + FMN C17H19N4O9P + H2O | cytosol | - | k141_28_17 | -
AP3S | ADP + ATP + 4 H+ -> P1,P3-Bis(5-adenosyl) triphosphate + Diphosphate | cytosol | - | k141_34_97 | -
TPHAP | H2O + P1,P3-Bis(5-adenosyl) triphosphate -> ADP + AMP + 5 H+ | cytosol | - | - | -
ATAH_1 | Allantoate + H2O <-> (-)-Ureidoglycolate + Urea | cytosol | - | - | -
Deoxyguanosine kinase | ATP + Deoxyguanosine -> ADP + DGMP + H+ | cytosol | 2.7.1.113, 2.7.1.145, 2.7.1.74 | k141_20_231 | -
GDPDPKE | ATP + GTP + 6 H+ -> AMP + PppGpp | cytosol | - | k141_40_83 | -
PPGPPDPE | H2O + PppGpp -> GTP + 7 H+ + Diphosphate | cytosol | - | k141_40_83 | -
Nucleoside diphosphate kinase  ATPIDP | ATP + IDP <-> ADP + ITP | cytosol | 2.7.4.6 | k141_6_62 | -
RNTR2_2 | Reduced FMN + GTP -> DGTP + FMN C17H19N4O9P + H2O | cytosol | - | k141_28_17 | -
DATP:pyruvate O2-phosphotransferase Purine metabolism EC:2.7.1.40 | DADP + H+ + Phosphoenolpyruvate -> DATP + Pyruvate | cytosol | 2.7.1.40 | k141_30_139 | -